Diaphorobacter-nitroreducens (paromita98/RECONSTRUCTION-OF-GENOME-SCALE-METABOLIC-MODEL): GDP-mannose biosynthesis
Organism: Diaphorobacter nitroreducens
5 reactions and 2 genes.

1. D-glucose-6-phosphate aldose-ketose-isomerase, EC 5.3.1.9
   D-glucose-6-phosphate ⇌ D-fructose-6-phosphate  (cytosol)
   Genes: NZ_CP016278_1_2470790_2469285

2. beta-D-Glucose 6-phosphate ketol-isomerase, EC 5.3.1.9
   beta-D-Glucose 6-phosphate ⇌ D-fructose-6-phosphate  (cytosol)
   Genes: NZ_CP016278_1_2470790_2469285

3. D-Mannose 6-phosphate 1,6-phosphomutase, EC 5.4.2.8, 2.7.5.7
   D-mannose-6-phosphate ⇌ D-Mannose1-phosphate  (cytosol)
   Genes: NZ_CP016278_1_1094786_1093458

4. alpha-D-Glucose 6-phosphate ketol-isomerase, EC 5.3.1.9
   D-glucose-6-phosphate ⇌ beta-D-Glucose 6-phosphate  (cytosol)
   Genes: NZ_CP016278_1_2470790_2469285

5. alpha-D-Glucose 6-phosphate ketol-isomerase, EC 5.3.1.9
   6-O-phosphonato-alpha-D-glucopyranose ⇌ 6-O-phosphonato-beta-D-fructofuranose  (cytosol)
   Genes: NZ_CP016278_1_2470790_2469285

Genes: NZ_CP016278_1_2470790_2469285, NZ_CP016278_1_1094786_1093458